AGORA2 Ruminococcaceae nov ERR2230059: Exchange/demand reaction
Organism: Ruminococcaceae nov ERR2230059
102 reactions and 113 genes.

reaction | equation | compartment | EC | gene rule | PMID
Demand for ATP, Cytosolic | ATP + H2O → ADP + H+ + phosphate | cytosol | - | - | -
DNA replication | → DNA replication | cytosol | - | (ERR2230059.contigs.RAST.CDS.1761 or ERR2230059.contigs.RAST.CDS.1658 or ERR2230059.contigs.RAST.CDS.955 or ERR2230059.contigs.RAST.CDS.984 or ERR2230059.contigs.RAST.CDS.768) and ERR2230059.contigs.RAST.CDS.2312 and ERR2230059.contigs.RAST.CDS.1422 and ERR2230059.contigs.RAST.CDS.1072 and ERR2230059.contigs.RAST.CDS.892 and ERR2230059.contigs.RAST.CDS.2813 and (ERR2230059.contigs.RAST.CDS.1147 or ERR2230059.contigs.RAST.CDS.969) and ERR2230059.contigs.RAST.CDS.622 and ERR2230059.contigs.RAST.CDS.2981 and ERR2230059.contigs.RAST.CDS.2807 and ERR2230059.contigs.RAST.CDS.1003 and unknown gene and ERR2230059.contigs.RAST.CDS.1456 and unknown gene and ERR2230059.contigs.RAST.CDS.338 and ERR2230059.contigs.RAST.CDS.2311 and unknown gene and ERR2230059.contigs.RAST.CDS.2809 and unknown gene and ERR2230059.contigs.RAST.CDS.901 and (ERR2230059.contigs.RAST.CDS.18 or ERR2230059.contigs.RAST.CDS.1821) and ERR2230059.contigs.RAST.CDS.2815 and (ERR2230059.contigs.RAST.CDS.2402 or ERR2230059.contigs.RAST.CDS.47 or ERR2230059.contigs.RAST.CDS.348 or ERR2230059.contigs.RAST.CDS.1368) | -
Protein biosynthesis | → Protein biosynthesis | cytosol | - | ERR2230059.contigs.RAST.CDS.2947 and ERR2230059.contigs.RAST.CDS.771 and unknown gene and ERR2230059.contigs.RAST.CDS.1052 and ERR2230059.contigs.RAST.CDS.2254 and ERR2230059.contigs.RAST.CDS.324 and ERR2230059.contigs.RAST.CDS.2259 and ERR2230059.contigs.RAST.CDS.863 and unknown gene and ERR2230059.contigs.RAST.CDS.1822 and ERR2230059.contigs.RAST.CDS.599 and ERR2230059.contigs.RAST.CDS.2252 and ERR2230059.contigs.RAST.CDS.1111 and ERR2230059.contigs.RAST.CDS.1856 and ERR2230059.contigs.RAST.CDS.336 and ERR2230059.contigs.RAST.CDS.2260 and ERR2230059.contigs.RAST.CDS.2854 and ERR2230059.contigs.RAST.CDS.717 and ERR2230059.contigs.RAST.CDS.178 and ERR2230059.contigs.RAST.CDS.1688 and ERR2230059.contigs.RAST.CDS.2242 and ERR2230059.contigs.RAST.CDS.2256 and ERR2230059.contigs.RAST.CDS.847 and ERR2230059.contigs.RAST.CDS.2315 and ERR2230059.contigs.RAST.CDS.718 and ERR2230059.contigs.RAST.CDS.2244 and ERR2230059.contigs.RAST.CDS.2426 and ERR2230059.contigs.RAST.CDS.2833 and ERR2230059.contigs.RAST.CDS.1471 and ERR2230059.contigs.RAST.CDS.2805 and ERR2230059.contigs.RAST.CDS.2792 and (ERR2230059.contigs.RAST.CDS.201 or ERR2230059.contigs.RAST.CDS.1963) and ERR2230059.contigs.RAST.CDS.2251 and ERR2230059.contigs.RAST.CDS.2265 and ERR2230059.contigs.RAST.CDS.2243 and ERR2230059.contigs.RAST.CDS.542 and ERR2230059.contigs.RAST.CDS.2264 and ERR2230059.contigs.RAST.CDS.2856 and ERR2230059.contigs.RAST.CDS.1068 and ERR2230059.contigs.RAST.CDS.2686 and ERR2230059.contigs.RAST.CDS.177 and ERR2230059.contigs.RAST.CDS.2239 and ERR2230059.contigs.RAST.CDS.2545 and ERR2230059.contigs.RAST.CDS.2266 and ERR2230059.contigs.RAST.CDS.2255 and ERR2230059.contigs.RAST.CDS.2250 and ERR2230059.contigs.RAST.CDS.848 and ERR2230059.contigs.RAST.CDS.704 and ERR2230059.contigs.RAST.CDS.889 and ERR2230059.contigs.RAST.CDS.2107 and ERR2230059.contigs.RAST.CDS.598 and ERR2230059.contigs.RAST.CDS.2262 and ERR2230059.contigs.RAST.CDS.2270 and ERR2230059.contigs.RAST.CDS.2269 and ERR2230059.contigs.RAST.CDS.888 and ERR2230059.contigs.RAST.CDS.2241 and unknown genes and ERR2230059.contigs.RAST.CDS.2829 and ERR2230059.contigs.RAST.CDS.2014 and ERR2230059.contigs.RAST.CDS.2261 and (ERR2230059.contigs.RAST.CDS.2424 or ERR2230059.contigs.RAST.CDS.1091) and unknown gene and ERR2230059.contigs.RAST.CDS.2253 and ERR2230059.contigs.RAST.CDS.1589 and ERR2230059.contigs.RAST.CDS.544 and ERR2230059.contigs.RAST.CDS.2794 and ERR2230059.contigs.RAST.CDS.2076 and ERR2230059.contigs.RAST.CDS.2263 and ERR2230059.contigs.RAST.CDS.2268 and ERR2230059.contigs.RAST.CDS.2258 and ERR2230059.contigs.RAST.CDS.2267 and ERR2230059.contigs.RAST.CDS.1965 and ERR2230059.contigs.RAST.CDS.865 and ERR2230059.contigs.RAST.CDS.1053 and ERR2230059.contigs.RAST.CDS.1820 and ERR2230059.contigs.RAST.CDS.2257 | -
RNA transcription | → RNA transcription | cytosol | - | ERR2230059.contigs.RAST.CDS.1585 and (ERR2230059.contigs.RAST.CDS.1284 or ERR2230059.contigs.RAST.CDS.2725) and ERR2230059.contigs.RAST.CDS.716 and unknown gene and ERR2230059.contigs.RAST.CDS.2804 and ERR2230059.contigs.RAST.CDS.899 and ERR2230059.contigs.RAST.CDS.2240 and (ERR2230059.contigs.RAST.CDS.1663 or ERR2230059.contigs.RAST.CDS.767) and unknown genes and ERR2230059.contigs.RAST.CDS.2537 and unknown gene and ERR2230059.contigs.RAST.CDS.715 | -
Boundary reactions, cytosol, leaves the system: 5-deoxyribose.
Boundary reactions, extracellular space, both ways: 1,2-Diacyl-sn-glycerol (dioctadecanoyl, n-C18:0); meso-2,6-Diaminoheptanedioate; L-cysteate(1-); Adenosylcobalamin; L-alanine; L-alanyl-L-aspartate; L-alanyl-L-glutamine; L-alanyl-L-glutamate; L-alanylglycine; L-alanyl-L-histidine; L-alanyl-L-leucine; L-alanyl-L-threonine; L-arabinose; Arabinotriose; L-arginine; L-asparagine; L-aspartate; Biotin; butanesulfonate; calcium(2+); Cob(I)alamin; Cob(II)alamin; Cadmium; L-cysteinylglycine; Citrate; Chloride; Carbon dioxide; Co2+; cytosine; Cu2+; ethanesulfonate; Fe2+; Fe3+; Folate; Formate; D-glucose; L-glutamate; Glycyl-L-asparagine; Glycyl-L-aspartate; Glycerol 3-phosphate; Gly-Cys; Glycyl-L-glutamine; Glycyl-L-glutamate; Glycylleucine; Glycyl-L-methionine; Glycylphenylalanine; Glycylproline; Glycyl-L-tyrosine; proton; Water; hexanesulfonate; Hg2+; Hypoxanthine; L-isoleucine; Isethionic acid; potassium; D-lactate; lanosterol; L-leucine; Maltose; D-Methionine; L-methionine; L-methionyl-L-alanine; L-methionine-R-sulfoxide; L-Methionine Sulfoxide; magnesium; Mn2+; 3-(n-Morpholino)Propanesulfonic Acid; Menaquinone 7; methanesulfonate; Sodium; Ammonium; NMN; Nitrate; O2; Ornithine; Lead; L-phenylalanine; Protoheme; hydrogenphosphate; (R)-Pantothenate; L-proline; Putrescine; Riboflavin; Siroheme; sulfate; Spermidine; Succinate; sulfoacetate; Taurine; Thiamin; Thymidine; L-tyrosine; L-valine; Zinc.
Boundary reactions, cytosol, both ways: Produced biomass; Peptidoglycan polymer (n-1 subunits).

Genes: ERR2230059.contigs.RAST.CDS.1761, ERR2230059.contigs.RAST.CDS.1658, ERR2230059.contigs.RAST.CDS.955, ERR2230059.contigs.RAST.CDS.984, ERR2230059.contigs.RAST.CDS.768, ERR2230059.contigs.RAST.CDS.2312, ERR2230059.contigs.RAST.CDS.1422, ERR2230059.contigs.RAST.CDS.1072, ERR2230059.contigs.RAST.CDS.892, ERR2230059.contigs.RAST.CDS.2813, ERR2230059.contigs.RAST.CDS.1147, ERR2230059.contigs.RAST.CDS.969, ERR2230059.contigs.RAST.CDS.622, ERR2230059.contigs.RAST.CDS.2981, ERR2230059.contigs.RAST.CDS.2807, ERR2230059.contigs.RAST.CDS.1003, ERR2230059.contigs.RAST.CDS.1456, ERR2230059.contigs.RAST.CDS.338, ERR2230059.contigs.RAST.CDS.2311, ERR2230059.contigs.RAST.CDS.2809, ERR2230059.contigs.RAST.CDS.901, ERR2230059.contigs.RAST.CDS.18, ERR2230059.contigs.RAST.CDS.1821, ERR2230059.contigs.RAST.CDS.2815, ERR2230059.contigs.RAST.CDS.2402, ERR2230059.contigs.RAST.CDS.47, ERR2230059.contigs.RAST.CDS.348, ERR2230059.contigs.RAST.CDS.1368, ERR2230059.contigs.RAST.CDS.2947, ERR2230059.contigs.RAST.CDS.771, ERR2230059.contigs.RAST.CDS.1052, ERR2230059.contigs.RAST.CDS.2254, ERR2230059.contigs.RAST.CDS.324, ERR2230059.contigs.RAST.CDS.2259, ERR2230059.contigs.RAST.CDS.863, ERR2230059.contigs.RAST.CDS.1822, ERR2230059.contigs.RAST.CDS.599, ERR2230059.contigs.RAST.CDS.2252, ERR2230059.contigs.RAST.CDS.1111, ERR2230059.contigs.RAST.CDS.1856, ERR2230059.contigs.RAST.CDS.336, ERR2230059.contigs.RAST.CDS.2260, ERR2230059.contigs.RAST.CDS.2854, ERR2230059.contigs.RAST.CDS.717, ERR2230059.contigs.RAST.CDS.178, ERR2230059.contigs.RAST.CDS.1688, ERR2230059.contigs.RAST.CDS.2242, ERR2230059.contigs.RAST.CDS.2256, ERR2230059.contigs.RAST.CDS.847, ERR2230059.contigs.RAST.CDS.2315, ERR2230059.contigs.RAST.CDS.718, ERR2230059.contigs.RAST.CDS.2244, ERR2230059.contigs.RAST.CDS.2426, ERR2230059.contigs.RAST.CDS.2833, ERR2230059.contigs.RAST.CDS.1471, ERR2230059.contigs.RAST.CDS.2805, ERR2230059.contigs.RAST.CDS.2792, ERR2230059.contigs.RAST.CDS.201, ERR2230059.contigs.RAST.CDS.1963, ERR2230059.contigs.RAST.CDS.2251, ERR2230059.contigs.RAST.CDS.2265, ERR2230059.contigs.RAST.CDS.2243, ERR2230059.contigs.RAST.CDS.542, ERR2230059.contigs.RAST.CDS.2264, ERR2230059.contigs.RAST.CDS.2856, ERR2230059.contigs.RAST.CDS.1068, ERR2230059.contigs.RAST.CDS.2686, ERR2230059.contigs.RAST.CDS.177, ERR2230059.contigs.RAST.CDS.2239, ERR2230059.contigs.RAST.CDS.2545, ERR2230059.contigs.RAST.CDS.2266, ERR2230059.contigs.RAST.CDS.2255, ERR2230059.contigs.RAST.CDS.2250, ERR2230059.contigs.RAST.CDS.848, ERR2230059.contigs.RAST.CDS.704, ERR2230059.contigs.RAST.CDS.889, ERR2230059.contigs.RAST.CDS.2107, ERR2230059.contigs.RAST.CDS.598, ERR2230059.contigs.RAST.CDS.2262, ERR2230059.contigs.RAST.CDS.2270, ERR2230059.contigs.RAST.CDS.2269, ERR2230059.contigs.RAST.CDS.888, ERR2230059.contigs.RAST.CDS.2241, ERR2230059.contigs.RAST.CDS.2829, ERR2230059.contigs.RAST.CDS.2014, ERR2230059.contigs.RAST.CDS.2261, ERR2230059.contigs.RAST.CDS.2424, ERR2230059.contigs.RAST.CDS.1091, ERR2230059.contigs.RAST.CDS.2253, ERR2230059.contigs.RAST.CDS.1589, ERR2230059.contigs.RAST.CDS.544, ERR2230059.contigs.RAST.CDS.2794, ERR2230059.contigs.RAST.CDS.2076, ERR2230059.contigs.RAST.CDS.2263, ERR2230059.contigs.RAST.CDS.2268, ERR2230059.contigs.RAST.CDS.2258, ERR2230059.contigs.RAST.CDS.2267, ERR2230059.contigs.RAST.CDS.1965, ERR2230059.contigs.RAST.CDS.865, ERR2230059.contigs.RAST.CDS.1053, ERR2230059.contigs.RAST.CDS.1820, ERR2230059.contigs.RAST.CDS.2257, ERR2230059.contigs.RAST.CDS.1585, ERR2230059.contigs.RAST.CDS.1284, ERR2230059.contigs.RAST.CDS.2725, ERR2230059.contigs.RAST.CDS.716, ERR2230059.contigs.RAST.CDS.2804, ERR2230059.contigs.RAST.CDS.899, ERR2230059.contigs.RAST.CDS.2240, ERR2230059.contigs.RAST.CDS.1663, ERR2230059.contigs.RAST.CDS.767, ERR2230059.contigs.RAST.CDS.2537, ERR2230059.contigs.RAST.CDS.715